A KEGG organism pathway
Organism: Sinorhizobium meliloti AK83 (Prokaryotes > Bacteria > Alphaproteobacteria > Sinorhizobium)
Genes are placed on KEGG's reference pathway by orthology. The organism may not use every step.

Genes:
Sinme_1169: preprotein translocase, SecY subunit [K03076]
Sinme_1134: preprotein translocase, SecE subunit [K03073]
Sinme_1239: preprotein translocase, SecG subunit [K03075]
Sinme_0212: protein-export membrane protein SecD [K12257]
Sinme_1341: protein-export membrane protein SecD [K12257]
Sinme_1340: preprotein translocase, YajC subunit [K03210]
Sinme_0077: Membrane protein oxaA [K03217]
Sinme_2682: Protein translocase subunit secA [K03070; EC 7.4.2.8]
Sinme_3338: Protein-export protein secB [K03071]
Sinme_3237: signal recognition particle protein [K03106; EC 3.6.5.4]
ffs (Sinme_R0064): SRP RNA; RNA component of signal recognition particle [K01983]
Sinme_3234: signal recognition particle-docking protein FtsY [K03110]
Sinme_1331: Sec-independent protein translocase protein tatA/E-like protein [K03116]
Sinme_1332: twin-arginine translocation protein, TatB subunit [K03117]
Sinme_1333: Sec-independent protein translocase, TatC subunit [K03118]
Sinme_0865: signal peptidase I [K03100; EC 3.4.21.89]
Sinme_0024: Lipoprotein signal peptidase [K03101; EC 3.4.23.36]

The pathway described above: Protein export - Sinorhizobium meliloti AK83
KEGG pathway smk03060
Class: Genetic Information Processing > Folding, sorting and degradation
